iMK_draft06 (jdtibochab/sensitivityAnalysis): Phosphoglycerolipid metabolism (part 5 of 5)
Organism: an organism or community that the file does not name
502 reactions and 28 genes.
The model file names no subsystems; reactions are grouped by the subsystem or pathway that their identifiers have in BiGG, VMH, KEGG or MetaCyc, so a group may be only a fragment of its pathway.

408. 2-lysophosphatidylethanolamine O-acyl transferase (18:1(9Z)/22:6(4Z,7Z,10Z,13Z,16Z,19Z)) (LPEAT_OLE_DHA_sn2_c)
   1-Acyl-sn-glycero-3-phosphoethanolamine (n-C18:1) + Cervonyl coenzyme A → CoA + Phosphatidylethanolamine(18:1(9Z)/22:6(4Z,7Z,10Z,13Z,16Z,19Z))  (cytosol)
   Genes: CylT014181-RA
   Note: Reaction included by getModelFromHomology

409. 2-lysophosphatidylethanolamine O-acyl transferase (18:1(9Z)/20:4(5Z,8Z,11Z,14Z)) (LPEAT_OLE_ARA_sn2_c)
   1-Acyl-sn-glycero-3-phosphoethanolamine (n-C18:1) + C20:4-CoA → CoA + Phosphatidylethanolamine(18:1(9Z)/20:4(5Z,8Z,11Z,14Z))  (cytosol)
   Genes: CylT014181-RA
   Note: Reaction included by getModelFromHomology

410. 2-lysophosphatidylethanolamine O-acyl transferase (20:5(5Z,8Z,11Z,14Z,17Z)/14:0) (LPEAT_EPA_MYRS_sn2_c)
   1-20:5(5Z,8Z,11Z,14Z,17Z)-2-lysophosphatidylethanolamine + Tetradecanoyl-CoA (n-C14:0CoA) → CoA + Phosphatidylethanolamine(20:5(5Z,8Z,11Z,14Z,17Z)/14:0)  (cytosol)
   Genes: CylT014181-RA
   Note: Reaction included by getModelFromHomology

411. 2-lysophosphatidylethanolamine O-acyl transferase (20:5(5Z,8Z,11Z,14Z,17Z)/16:0) (LPEAT_EPA_PALM_sn2_c)
   1-20:5(5Z,8Z,11Z,14Z,17Z)-2-lysophosphatidylethanolamine + Palmitoyl-CoA (n-C16:0CoA) → CoA + Phosphatidylethanolamine(20:5(5Z,8Z,11Z,14Z,17Z)/16:0)  (cytosol)
   Genes: CylT014181-RA
   Note: Reaction included by getModelFromHomology

412. 2-lysophosphatidylethanolamine O-acyl transferase (20:5(5Z,8Z,11Z,14Z,17Z)/16:1(9Z)) (LPEAT_EPA_HDE_sn2_c)
   1-20:5(5Z,8Z,11Z,14Z,17Z)-2-lysophosphatidylethanolamine + Hexadecenoyl-CoA (n-C16:1CoA) → CoA + Phosphatidylethanolamine(20:5(5Z,8Z,11Z,14Z,17Z)/16:1(9Z))  (cytosol)
   Genes: CylT014181-RA
   Note: Reaction included by getModelFromHomology

413. 2-lysophosphatidylethanolamine O-acyl transferase (20:5(5Z,8Z,11Z,14Z,17Z)/18:0) (LPEAT_EPA_STC_sn2_c)
   1-20:5(5Z,8Z,11Z,14Z,17Z)-2-lysophosphatidylethanolamine + Octadecanoyl-coa → CoA + Phosphatidylethanolamine(20:5(5Z,8Z,11Z,14Z,17Z)/18:0)  (cytosol)
   Genes: CylT014181-RA
   Note: Reaction included by getModelFromHomology

414. 2-lysophosphatidylethanolamine O-acyl transferase (20:5(5Z,8Z,11Z,14Z,17Z)/18:1(9Z)) (LPEAT_EPA_OLE_sn2_c)
   1-20:5(5Z,8Z,11Z,14Z,17Z)-2-lysophosphatidylethanolamine + Octadecenoyl-CoA (n-C18:1CoA) → CoA + Phosphatidylethanolamine(20:5(5Z,8Z,11Z,14Z,17Z)/18:1(9Z))  (cytosol)
   Genes: CylT014181-RA
   Note: Reaction included by getModelFromHomology

415. 2-lysophosphatidylethanolamine O-acyl transferase (20:5(5Z,8Z,11Z,14Z,17Z)/18:2(9Z,12Z)) (LPEAT_EPA_LNA_sn2_c)
   1-20:5(5Z,8Z,11Z,14Z,17Z)-2-lysophosphatidylethanolamine + Linoleic coenzyme A → CoA + Phosphatidylethanolamine(20:5(5Z,8Z,11Z,14Z,17Z)/18:2(9Z,12Z))  (cytosol)
   Genes: CylT014181-RA
   Note: Reaction included by getModelFromHomology

416. 2-lysophosphatidylethanolamine O-acyl transferase (20:5(5Z,8Z,11Z,14Z,17Z)/18:3(9Z,12Z,15Z)) (LPEAT_EPA_ALNA_sn2_c)
   1-20:5(5Z,8Z,11Z,14Z,17Z)-2-lysophosphatidylethanolamine + Alpha-Linolenoyl-CoA → CoA + Phosphatidylethanolamine(20:5(5Z,8Z,11Z,14Z,17Z)/18:3(9Z,12Z,15Z))  (cytosol)
   Genes: CylT014181-RA
   Note: Reaction included by getModelFromHomology

417. 2-lysophosphatidylethanolamine O-acyl transferase (20:5(5Z,8Z,11Z,14Z,17Z)/18:3(6Z,9Z,12Z)) (LPEAT_EPA_GLNA_sn2_c)
   1-20:5(5Z,8Z,11Z,14Z,17Z)-2-lysophosphatidylethanolamine + Gamma-linolenoyl-CoA → CoA + Phosphatidylethanolamine(20:5(5Z,8Z,11Z,14Z,17Z)/18:3(6Z,9Z,12Z))  (cytosol)
   Genes: CylT014181-RA
   Note: Reaction included by getModelFromHomology

418. 2-lysophosphatidylethanolamine O-acyl transferase (20:5(5Z,8Z,11Z,14Z,17Z)/20:5(5Z,8Z,11Z,14Z,17Z)) (LPEAT_EPA_EPA_sn2_c)
   1-20:5(5Z,8Z,11Z,14Z,17Z)-2-lysophosphatidylethanolamine + Timnodonyl coenzyme A → CoA + Phosphatidylethanolamine(20:5(5Z,8Z,11Z,14Z,17Z)/20:5(5Z,8Z,11Z,14Z,17Z))  (cytosol)
   Genes: CylT014181-RA
   Note: Reaction included by getModelFromHomology

419. 2-lysophosphatidylethanolamine O-acyl transferase (20:5(5Z,8Z,11Z,14Z,17Z)/22:6(4Z,7Z,10Z,13Z,16Z,19Z)) (LPEAT_EPA_DHA_sn2_c)
   1-20:5(5Z,8Z,11Z,14Z,17Z)-2-lysophosphatidylethanolamine + Cervonyl coenzyme A → CoA + Phosphatidylethanolamine(20:5(5Z,8Z,11Z,14Z,17Z)/22:6(4Z,7Z,10Z,13Z,16Z,19Z))  (cytosol)
   Genes: CylT014181-RA
   Note: Reaction included by getModelFromHomology

420. 2-lysophosphatidylethanolamine O-acyl transferase (20:5(5Z,8Z,11Z,14Z,17Z)/20:4(5Z,8Z,11Z,14Z)) (LPEAT_EPA_ARA_sn2_c)
   1-20:5(5Z,8Z,11Z,14Z,17Z)-2-lysophosphatidylethanolamine + C20:4-CoA → CoA + Phosphatidylethanolamine(20:5(5Z,8Z,11Z,14Z,17Z)/20:4(5Z,8Z,11Z,14Z))  (cytosol)
   Genes: CylT014181-RA
   Note: Reaction included by getModelFromHomology

421. 2-lysophosphatidylethanolamine O-acyl transferase (22:6(4Z,7Z,10Z,13Z,16Z,19Z)/14:0) (LPEAT_DHA_MYRS_sn2_c)
   1-22:6(4Z,7Z,10Z,13Z,16Z,19Z)-2-lysophosphatidylethanolamine + Tetradecanoyl-CoA (n-C14:0CoA) → CoA + Phosphatidylethanolamine(22:6(4Z,7Z,10Z,13Z,16Z,19Z)/14:0)  (cytosol)
   Genes: CylT014181-RA
   Note: Reaction included by getModelFromHomology

422. 2-lysophosphatidylethanolamine O-acyl transferase (22:6(4Z,7Z,10Z,13Z,16Z,19Z)/16:0) (LPEAT_DHA_PALM_sn2_c)
   1-22:6(4Z,7Z,10Z,13Z,16Z,19Z)-2-lysophosphatidylethanolamine + Palmitoyl-CoA (n-C16:0CoA) → CoA + Phosphatidylethanolamine(22:6(4Z,7Z,10Z,13Z,16Z,19Z)/16:0)  (cytosol)
   Genes: CylT014181-RA
   Note: Reaction included by getModelFromHomology

423. 2-lysophosphatidylethanolamine O-acyl transferase (22:6(4Z,7Z,10Z,13Z,16Z,19Z)/16:1(9Z)) (LPEAT_DHA_HDE_sn2_c)
   1-22:6(4Z,7Z,10Z,13Z,16Z,19Z)-2-lysophosphatidylethanolamine + Hexadecenoyl-CoA (n-C16:1CoA) → CoA + Phosphatidylethanolamine(22:6(4Z,7Z,10Z,13Z,16Z,19Z)/16:1(9Z))  (cytosol)
   Genes: CylT014181-RA
   Note: Reaction included by getModelFromHomology

424. 2-lysophosphatidylethanolamine O-acyl transferase (22:6(4Z,7Z,10Z,13Z,16Z,19Z)/18:0) (LPEAT_DHA_STC_sn2_c)
   1-22:6(4Z,7Z,10Z,13Z,16Z,19Z)-2-lysophosphatidylethanolamine + Octadecanoyl-coa → CoA + Phosphatidylethanolamine(22:6(4Z,7Z,10Z,13Z,16Z,19Z)/18:0)  (cytosol)
   Genes: CylT014181-RA
   Note: Reaction included by getModelFromHomology

425. 2-lysophosphatidylethanolamine O-acyl transferase (22:6(4Z,7Z,10Z,13Z,16Z,19Z)/18:1(9Z)) (LPEAT_DHA_OLE_sn2_c)
   1-22:6(4Z,7Z,10Z,13Z,16Z,19Z)-2-lysophosphatidylethanolamine + Octadecenoyl-CoA (n-C18:1CoA) → CoA + Phosphatidylethanolamine(22:6(4Z,7Z,10Z,13Z,16Z,19Z)/18:1(9Z))  (cytosol)
   Genes: CylT014181-RA
   Note: Reaction included by getModelFromHomology

426. 2-lysophosphatidylethanolamine O-acyl transferase (22:6(4Z,7Z,10Z,13Z,16Z,19Z)/18:2(9Z,12Z)) (LPEAT_DHA_LNA_sn2_c)
   1-22:6(4Z,7Z,10Z,13Z,16Z,19Z)-2-lysophosphatidylethanolamine + Linoleic coenzyme A → CoA + Phosphatidylethanolamine(22:6(4Z,7Z,10Z,13Z,16Z,19Z)/18:2(9Z,12Z))  (cytosol)
   Genes: CylT014181-RA
   Note: Reaction included by getModelFromHomology

427. 2-lysophosphatidylethanolamine O-acyl transferase (22:6(4Z,7Z,10Z,13Z,16Z,19Z)/18:3(9Z,12Z,15Z)) (LPEAT_DHA_ALNA_sn2_c)
   1-22:6(4Z,7Z,10Z,13Z,16Z,19Z)-2-lysophosphatidylethanolamine + Alpha-Linolenoyl-CoA → CoA + Phosphatidylethanolamine(22:6(4Z,7Z,10Z,13Z,16Z,19Z)/18:3(9Z,12Z,15Z))  (cytosol)
   Genes: CylT014181-RA
   Note: Reaction included by getModelFromHomology

428. 2-lysophosphatidylethanolamine O-acyl transferase (22:6(4Z,7Z,10Z,13Z,16Z,19Z)/18:3(6Z,9Z,12Z)) (LPEAT_DHA_GLNA_sn2_c)
   1-22:6(4Z,7Z,10Z,13Z,16Z,19Z)-2-lysophosphatidylethanolamine + Gamma-linolenoyl-CoA → CoA + Phosphatidylethanolamine(22:6(4Z,7Z,10Z,13Z,16Z,19Z)/18:3(6Z,9Z,12Z))  (cytosol)
   Genes: CylT014181-RA
   Note: Reaction included by getModelFromHomology

429. 2-lysophosphatidylethanolamine O-acyl transferase (22:6(4Z,7Z,10Z,13Z,16Z,19Z)/20:5(5Z,8Z,11Z,14Z,17Z)) (LPEAT_DHA_EPA_sn2_c)
   1-22:6(4Z,7Z,10Z,13Z,16Z,19Z)-2-lysophosphatidylethanolamine + Timnodonyl coenzyme A → CoA + Phosphatidylethanolamine(22:6(4Z,7Z,10Z,13Z,16Z,19Z)/20:5(5Z,8Z,11Z,14Z,17Z))  (cytosol)
   Genes: CylT014181-RA
   Note: Reaction included by getModelFromHomology

430. 2-lysophosphatidylethanolamine O-acyl transferase (22:6(4Z,7Z,10Z,13Z,16Z,19Z)/22:6(4Z,7Z,10Z,13Z,16Z,19Z)) (LPEAT_DHA_DHA_sn2_c)
   1-22:6(4Z,7Z,10Z,13Z,16Z,19Z)-2-lysophosphatidylethanolamine + Cervonyl coenzyme A → CoA + Phosphatidylethanolamine(22:6(4Z,7Z,10Z,13Z,16Z,19Z)/22:6(4Z,7Z,10Z,13Z,16Z,19Z))  (cytosol)
   Genes: CylT014181-RA
   Note: Reaction included by getModelFromHomology

431. 2-lysophosphatidylethanolamine O-acyl transferase (22:6(4Z,7Z,10Z,13Z,16Z,19Z)/20:4(5Z,8Z,11Z,14Z)) (LPEAT_DHA_ARA_sn2_c)
   1-22:6(4Z,7Z,10Z,13Z,16Z,19Z)-2-lysophosphatidylethanolamine + C20:4-CoA → CoA + Phosphatidylethanolamine(22:6(4Z,7Z,10Z,13Z,16Z,19Z)/20:4(5Z,8Z,11Z,14Z))  (cytosol)
   Genes: CylT014181-RA
   Note: Reaction included by getModelFromHomology

432. 2-lysophosphatidylethanolamine O-acyl transferase (18:2(9Z,12Z)/14:0) (LPEAT_LNA_MYRS_sn2_c)
   1-18:2(9Z,12Z)-2-lysophosphatidylethanolamine + Tetradecanoyl-CoA (n-C14:0CoA) → CoA + Phosphatidylethanolamine(18:2(9Z,12Z)/14:0)  (cytosol)
   Genes: CylT014181-RA
   Note: Reaction included by getModelFromHomology

433. 2-lysophosphatidylethanolamine O-acyl transferase (18:2(9Z,12Z)/16:0) (LPEAT_LNA_PALM_sn2_c)
   1-18:2(9Z,12Z)-2-lysophosphatidylethanolamine + Palmitoyl-CoA (n-C16:0CoA) → CoA + Phosphatidylethanolamine(18:2(9Z,12Z)/16:0)  (cytosol)
   Genes: CylT014181-RA
   Note: Reaction included by getModelFromHomology

434. 2-lysophosphatidylethanolamine O-acyl transferase (18:2(9Z,12Z)/16:1(9Z)) (LPEAT_LNA_HDE_sn2_c)
   1-18:2(9Z,12Z)-2-lysophosphatidylethanolamine + Hexadecenoyl-CoA (n-C16:1CoA) → CoA + Phosphatidylethanolamine(18:2(9Z,12Z)/16:1(9Z))  (cytosol)
   Genes: CylT014181-RA
   Note: Reaction included by getModelFromHomology

435. 2-lysophosphatidylethanolamine O-acyl transferase (18:2(9Z,12Z)/18:0) (LPEAT_LNA_STC_sn2_c)
   1-18:2(9Z,12Z)-2-lysophosphatidylethanolamine + Octadecanoyl-coa → CoA + Phosphatidylethanolamine(18:2(9Z,12Z)/18:0)  (cytosol)
   Genes: CylT014181-RA
   Note: Reaction included by getModelFromHomology

436. 2-lysophosphatidylethanolamine O-acyl transferase (18:2(9Z,12Z)/18:1(9Z)) (LPEAT_LNA_OLE_sn2_c)
   1-18:2(9Z,12Z)-2-lysophosphatidylethanolamine + Octadecenoyl-CoA (n-C18:1CoA) → CoA + Phosphatidylethanolamine(18:2(9Z,12Z)/18:1(9Z))  (cytosol)
   Genes: CylT014181-RA
   Note: Reaction included by getModelFromHomology

437. 2-lysophosphatidylethanolamine O-acyl transferase (18:2(9Z,12Z)/18:2(9Z,12Z)) (LPEAT_LNA_LNA_sn2_c)
   1-18:2(9Z,12Z)-2-lysophosphatidylethanolamine + Linoleic coenzyme A → CoA + Phosphatidylethanolamine(18:2(9Z,12Z)/18:2(9Z,12Z))  (cytosol)
   Genes: CylT014181-RA
   Note: Reaction included by getModelFromHomology

438. 2-lysophosphatidylethanolamine O-acyl transferase (18:2(9Z,12Z)/18:3(9Z,12Z,15Z)) (LPEAT_LNA_ALNA_sn2_c)
   1-18:2(9Z,12Z)-2-lysophosphatidylethanolamine + Alpha-Linolenoyl-CoA → CoA + Phosphatidylethanolamine(18:2(9Z,12Z)/18:3(9Z,12Z,15Z))  (cytosol)
   Genes: CylT014181-RA
   Note: Reaction included by getModelFromHomology

439. 2-lysophosphatidylethanolamine O-acyl transferase (18:2(9Z,12Z)/18:3(6Z,9Z,12Z)) (LPEAT_LNA_GLNA_sn2_c)
   1-18:2(9Z,12Z)-2-lysophosphatidylethanolamine + Gamma-linolenoyl-CoA → CoA + Phosphatidylethanolamine(18:2(9Z,12Z)/18:3(6Z,9Z,12Z))  (cytosol)
   Genes: CylT014181-RA
   Note: Reaction included by getModelFromHomology

440. 2-lysophosphatidylethanolamine O-acyl transferase (18:2(9Z,12Z)/20:5(5Z,8Z,11Z,14Z,17Z)) (LPEAT_LNA_EPA_sn2_c)
   1-18:2(9Z,12Z)-2-lysophosphatidylethanolamine + Timnodonyl coenzyme A → CoA + Phosphatidylethanolamine(18:2(9Z,12Z)/20:5(5Z,8Z,11Z,14Z,17Z))  (cytosol)
   Genes: CylT014181-RA
   Note: Reaction included by getModelFromHomology

441. 2-lysophosphatidylethanolamine O-acyl transferase (18:2(9Z,12Z)/22:6(4Z,7Z,10Z,13Z,16Z,19Z)) (LPEAT_LNA_DHA_sn2_c)
   1-18:2(9Z,12Z)-2-lysophosphatidylethanolamine + Cervonyl coenzyme A → CoA + Phosphatidylethanolamine(18:2(9Z,12Z)/22:6(4Z,7Z,10Z,13Z,16Z,19Z))  (cytosol)
   Genes: CylT014181-RA
   Note: Reaction included by getModelFromHomology

442. 2-lysophosphatidylethanolamine O-acyl transferase (18:2(9Z,12Z)/20:4(5Z,8Z,11Z,14Z)) (LPEAT_LNA_ARA_sn2_c)
   1-18:2(9Z,12Z)-2-lysophosphatidylethanolamine + C20:4-CoA → CoA + Phosphatidylethanolamine(18:2(9Z,12Z)/20:4(5Z,8Z,11Z,14Z))  (cytosol)
   Genes: CylT014181-RA
   Note: Reaction included by getModelFromHomology

443. Lysophosphatidylcholine hydrolase (14:0) (LPCH140_sn1_c)
   1-14:0-2-lysophosphatidylcholine + H2O → H+ + Sn-Glycero-3-phosphocholine + Tetradecanoate (n-C14:0)  (cytosol)
   Genes: CylT005759-RA or CylT009168-RA or CylT027881-RA
   Note: Reaction included by getModelFromHomology

444. Glycerophosphodiester phosphodiesterase (Glycerophosphocholine) (GPDDA1_EXP_2), EC 3.1.4.2, 3.1.4.46
   H2O + Sn-Glycero-3-phosphocholine → Choline C5H14NO + Glycerol 3-phosphate + H+  (cytosol)
   Genes: CylT000326-RA
   Note: Reaction included by getModelFromHomology

445. Lysophosphatidylcholine hydrolase (16:0) (LPCH160_sn1_c)
   1-16:0-2-lysophosphatidylcholine + H2O → H+ + Hexadecanoate (n-C16:0) + Sn-Glycero-3-phosphocholine  (cytosol)
   Genes: CylT005759-RA or CylT009168-RA or CylT027881-RA
   Note: Reaction included by getModelFromHomology

446. Lysophosphatidylcholine hydrolase (16:1(9Z)) (LPCH1619Z_sn1_c)
   1-16:1(9Z)-2-lysophosphatidylcholine + H2O → H+ + Hexadecenoate (n-C16:1) + Sn-Glycero-3-phosphocholine  (cytosol)
   Genes: CylT005759-RA or CylT009168-RA or CylT027881-RA
   Note: Reaction included by getModelFromHomology

447. Lysophosphatidylcholine hydrolase (18:0) (LPCH180_sn1_c)
   1-18:0-2-lysophosphatidylcholine + H2O → H+ + Octadecanoate (n-C18:0) + Sn-Glycero-3-phosphocholine  (cytosol)
   Genes: CylT005759-RA or CylT009168-RA or CylT027881-RA
   Note: Reaction included by getModelFromHomology

448. Lysophosphatidylcholine hydrolase (18:2(9Z,12Z)) (LPCH1829Z12Z_sn1_c)
   1-18:2(9Z,12Z)-2-lysophosphatidylcholine + H2O → H+ + Linoleic acid (all cis C18:2) n-6 + Sn-Glycero-3-phosphocholine  (cytosol)
   Genes: CylT005759-RA or CylT009168-RA or CylT027881-RA
   Note: Reaction included by getModelFromHomology

449. Lysophosphatidylcholine hydrolase (18:1(9Z)) (LPCH1819Z_sn1_c)
   1-18:1(9Z)-2-lysophosphatidylcholine + H2O → H+ + Octadecenoate (n-C18:1) + Sn-Glycero-3-phosphocholine  (cytosol)
   Genes: CylT005759-RA or CylT009168-RA or CylT027881-RA
   Note: Reaction included by getModelFromHomology

450. Lysophosphatidylcholine hydrolase (20:5(5Z,8Z,11Z,14Z,17Z)) (LPCH2055Z8Z11Z14Z17Z_sn1_c)
   1-20:5(5Z,8Z,11Z,14Z,17Z)-2-lysophosphatidylcholine + H2O → H+ + Sn-Glycero-3-phosphocholine + Timnodonic acid C20:5, n-3  (cytosol)
   Genes: CylT005759-RA or CylT009168-RA or CylT027881-RA
   Note: Reaction included by getModelFromHomology

451. Lysophosphatidylcholine hydrolase (22:6(4Z,7Z,10Z,13Z,16Z,19Z)) (LPCH2264Z7Z10Z13Z16Z19Z_sn1_c)
   1-22:6(4Z,7Z,10Z,13Z,16Z,19Z)-2-lysophosphatidylcholine + H2O → Cervonic acid, C22:6 n-3 + H+ + Sn-Glycero-3-phosphocholine  (cytosol)
   Genes: CylT005759-RA or CylT009168-RA or CylT027881-RA
   Note: Reaction included by getModelFromHomology

452. Lysophosphatidylethanolamine hydrolase (14:0) (LPEH140_sn1_c)
   1-Acyl-sn-glycero-3-phosphoethanolamine (n-C14:0) + H2O → H+ + Sn-Glycero-3-phosphoethanolamine + Tetradecanoate (n-C14:0)  (cytosol)
   Genes: CylT005759-RA or CylT009168-RA or CylT027881-RA
   Note: Reaction included by getModelFromHomology

453. Glycerophosphodiester phosphodiesterase (Glycerophosphoethanolamine) (GPDDA2_EXP_2), EC 3.1.4.2, 3.1.4.46
   H2O + Sn-Glycero-3-phosphoethanolamine → Ethanolamine + Glycerol 3-phosphate + H+  (cytosol)
   Genes: CylT000326-RA
   Note: Reaction included by getModelFromHomology

454. Lysophosphatidylethanolamine hydrolase (16:0) (LPEH160_sn1_c)
   1-Acyl-sn-glycero-3-phosphoethanolamine (n-C16:0) + H2O → H+ + Hexadecanoate (n-C16:0) + Sn-Glycero-3-phosphoethanolamine  (cytosol)
   Genes: CylT005759-RA or CylT009168-RA or CylT027881-RA
   Note: Reaction included by getModelFromHomology

455. Lysophosphatidylethanolamine hydrolase (16:1(9Z)) (LPEH1619Z_sn1_c)
   1-Acyl-sn-glycero-3-phosphoethanolamine (n-C16:1) + H2O → H+ + Hexadecenoate (n-C16:1) + Sn-Glycero-3-phosphoethanolamine  (cytosol)
   Genes: CylT005759-RA or CylT009168-RA or CylT027881-RA
   Note: Reaction included by getModelFromHomology

456. Lysophospholipase (18:0) (LPLPS1AGPE180)
   1-Acyl-sn-glycero-3-phosphoethanolamine (n-C18:0) + H2O → H+ + Octadecanoate (n-C18:0) + Sn-Glycero-3-phosphoethanolamine  (cytosol)
   Genes: CylT005759-RA or CylT009168-RA or CylT027881-RA
   Note: Reaction included by getModelFromHomology

457. Lysophosphatidylethanolamine hydrolase (18:1(9Z)) (LPEH1819Z_sn1_c)
   1-Acyl-sn-glycero-3-phosphoethanolamine (n-C18:1) + H2O → H+ + Octadecenoate (n-C18:1) + Sn-Glycero-3-phosphoethanolamine  (cytosol)
   Genes: CylT005759-RA or CylT009168-RA or CylT027881-RA
   Note: Reaction included by getModelFromHomology

458. Lysophosphatidylethanolamine hydrolase (20:5(5Z,8Z,11Z,14Z,17Z)) (LPEH2055Z8Z11Z14Z17Z_sn1_c)
   1-20:5(5Z,8Z,11Z,14Z,17Z)-2-lysophosphatidylethanolamine + H2O → H+ + Sn-Glycero-3-phosphoethanolamine + Timnodonic acid C20:5, n-3  (cytosol)
   Genes: CylT005759-RA or CylT009168-RA or CylT027881-RA
   Note: Reaction included by getModelFromHomology

459. Lysophosphatidylethanolamine hydrolase (22:6(4Z,7Z,10Z,13Z,16Z,19Z)) (LPEH2264Z7Z10Z13Z16Z19Z_sn1_c)
   1-22:6(4Z,7Z,10Z,13Z,16Z,19Z)-2-lysophosphatidylethanolamine + H2O → Cervonic acid, C22:6 n-3 + H+ + Sn-Glycero-3-phosphoethanolamine  (cytosol)
   Genes: CylT005759-RA or CylT009168-RA or CylT027881-RA
   Note: Reaction included by getModelFromHomology

460. Lysophosphatidylethanolamine hydrolase (18:2(9Z,12Z)) (LPEH1829Z12Z_sn1_c)
   1-18:2(9Z,12Z)-2-lysophosphatidylethanolamine + H2O → H+ + Linoleic acid (all cis C18:2) n-6 + Sn-Glycero-3-phosphoethanolamine  (cytosol)
   Genes: CylT005759-RA or CylT009168-RA or CylT027881-RA
   Note: Reaction included by getModelFromHomology

461. Glycerol-3-phosphate dehydrogenase (NAD) (G3PDH_m)
   Dihydroxyacetone phosphate + Ubiquinol-9 ⇌ Glycerol 3-phosphate + Ubiquinone-9  (mitochondria)
   Genes: CylT006388-RA
   Note: Reaction included by getModelFromHomology

462. 2-lysophosphatidylcholine O-acyl transferase (20:5(5Z,8Z,11Z,14Z,17Z)/16:2(9Z,12Z)) (LPCAT_EPA_HDDE_c)
   (9Z,12Z)-hexadecadienyl-CoA + 1-20:5(5Z,8Z,11Z,14Z,17Z)-2-lysophosphatidylcholine → CoA + Phosphatidylcholine (20:5(5Z,8Z,11Z,14Z,17Z)/16:2(9Z,12Z))  (cytosol)
   Genes: CylT014181-RA
   Note: Reaction included by getModelFromHomology

463. CDP-choline: diacylglycerol choline phosphotransferase (18:2(9Z,12Z)/18:2(9Z,12Z)) (CHOPT_LNA_LNA_c)
   1,2-Diacyl-sn-glycerol (dioctadec-9-12-dienoyl, n-C18 2) + CDPcholine C14H25N4O11P2 → CMP C9H12N3O8P + H+ + Phosphatidylcholine(18:2(9Z,12Z)/18:2(9Z,12Z))  (cytosol)
   Genes: CylT001222-RA
   Note: Reaction included by getModelFromHomology

464. Glycerol-3-phosphate dehydrogenase (NAD) (G3PD1_EXP_2), EC 1.1.1.8, 1.1.1.94
   Dihydroxyacetone phosphate + H+ + NADH ⇌ Glycerol 3-phosphate + NAD+  (chloroplast)
   Genes: CylT018843-RA
   Note: Reaction included by getModelFromHomology

465. CDP-ethanolamine: diacylglycerol ethanolamine phosphotransferase (16:0/18:2(9Z,12Z)) (ETHAPT_PALM_LNA_c)
   1,2-Diacyl-sn-glycerol(16:0/18:2(9Z,12Z)) + CDPethanolamine C11H19N4O11P2 → CMP C9H12N3O8P + H+ + Phosphatidylethanolamine(16:0/18:2(9Z,12Z))  (cytosol)
   Genes: CylT001222-RA
   Note: Reaction included by getModelFromHomology

466. CDP-ethanolamine: diacylglycerol ethanolamine phosphotransferase (16:1(9Z)/18:2(9Z,12Z)) (ETHAPT_HDE_LNA_c)
   1,2-Diacyl-sn-glycerol(16:1(9Z)/18:2(9Z,12Z)) + CDPethanolamine C11H19N4O11P2 → CMP C9H12N3O8P + H+ + Phosphatidylethanolamine(16:1(9Z)/18:2(9Z,12Z))  (cytosol)
   Genes: CylT001222-RA
   Note: Reaction included by getModelFromHomology

467. CDP-ethanolamine: diacylglycerol ethanolamine phosphotransferase (18:0/18:2(9Z,12Z)) (ETHAPT_STC_LNA_c)
   1,2-Diacyl-sn-glycerol(18:0/18:2(9Z,12Z)) + CDPethanolamine C11H19N4O11P2 → CMP C9H12N3O8P + H+ + Phosphatidylethanolamine(18:0/18:2(9Z,12Z))  (cytosol)
   Genes: CylT001222-RA
   Note: Reaction included by getModelFromHomology

468. CDP-ethanolamine: diacylglycerol ethanolamine phosphotransferase (18:2(9Z,12Z)/14:0) (ETHAPT_LNA_MYRS_c)
   1,2-Diacyl-sn-glycerol(18:2(9Z,12Z)/14:0) + CDPethanolamine C11H19N4O11P2 → CMP C9H12N3O8P + H+ + Phosphatidylethanolamine(18:2(9Z,12Z)/14:0)  (cytosol)
   Genes: CylT001222-RA
   Note: Reaction included by getModelFromHomology

469. CDP-ethanolamine: diacylglycerol ethanolamine phosphotransferase (18:2(9Z,12Z)/16:0) (ETHAPT_LNA_PALM_c)
   1,2-Diacyl-sn-glycerol(18:2(9Z,12Z)/16:0) + CDPethanolamine C11H19N4O11P2 → CMP C9H12N3O8P + H+ + Phosphatidylethanolamine(18:2(9Z,12Z)/16:0)  (cytosol)
   Genes: CylT001222-RA
   Note: Reaction included by getModelFromHomology

470. CDP-ethanolamine: diacylglycerol ethanolamine phosphotransferase (18:2(9Z,12Z)/16:1(9Z)) (ETHAPT_LNA_HDE_c)
   1,2-Diacyl-sn-glycerol(18:2(9Z,12Z)/16:1(9Z)) + CDPethanolamine C11H19N4O11P2 → CMP C9H12N3O8P + H+ + Phosphatidylethanolamine(18:2(9Z,12Z)/16:1(9Z))  (cytosol)
   Genes: CylT001222-RA
   Note: Reaction included by getModelFromHomology

471. CDP-ethanolamine: diacylglycerol ethanolamine phosphotransferase (18:2(9Z,12Z)/18:0) (ETHAPT_LNA_STC_c)
   1,2-Diacyl-sn-glycerol(18:2(9Z,12Z)/18:0) + CDPethanolamine C11H19N4O11P2 → CMP C9H12N3O8P + H+ + Phosphatidylethanolamine(18:2(9Z,12Z)/18:0)  (cytosol)
   Genes: CylT001222-RA
   Note: Reaction included by getModelFromHomology

472. CDP-ethanolamine: diacylglycerol ethanolamine phosphotransferase (18:2(9Z,12Z)/18:1(9Z)) (ETHAPT_LNA_OLE_c)
   1,2-Diacyl-sn-glycerol(18:2(9Z,12Z)/18:1(9Z)) + CDPethanolamine C11H19N4O11P2 → CMP C9H12N3O8P + H+ + Phosphatidylethanolamine(18:2(9Z,12Z)/18:1(9Z))  (cytosol)
   Genes: CylT001222-RA
   Note: Reaction included by getModelFromHomology

473. CDP-ethanolamine: diacylglycerol ethanolamine phosphotransferase (18:2(9Z,12Z)/18:2(9Z,12Z)) (ETHAPT_LNA_LNA_c)
   1,2-Diacyl-sn-glycerol (dioctadec-9-12-dienoyl, n-C18 2) + CDPethanolamine C11H19N4O11P2 → CMP C9H12N3O8P + H+ + Phosphatidylethanolamine(18:2(9Z,12Z)/18:2(9Z,12Z))  (cytosol)
   Genes: CylT001222-RA
   Note: Reaction included by getModelFromHomology

474. CDP-ethanolamine: diacylglycerol ethanolamine phosphotransferase (18:1(9Z)/18:2(9Z,12Z)) (ETHAPT_OLE_LNA_c)
   1,2-Diacyl-sn-glycerol(18:1(9Z)/18:2(9Z,12Z)) + CDPethanolamine C11H19N4O11P2 → CMP C9H12N3O8P + H+ + Phosphatidylethanolamine(18:1(9Z)/18:2(9Z,12Z))  (cytosol)
   Genes: CylT001222-RA
   Note: Reaction included by getModelFromHomology

475. CDP-ethanolamine: diacylglycerol ethanolamine phosphotransferase (18:2(9Z,12Z)/20:5(5Z,8Z,11Z,14Z,17Z)) (ETHAPT_LNA_EPA_c)
   1,2-Diacyl-sn-glycerol(18:2(9Z,12Z)/20:5(5Z,8Z,11Z,14Z,17Z)) + CDPethanolamine C11H19N4O11P2 → CMP C9H12N3O8P + H+ + Phosphatidylethanolamine(18:2(9Z,12Z)/20:5(5Z,8Z,11Z,14Z,17Z))  (cytosol)
   Genes: CylT001222-RA
   Note: Reaction included by getModelFromHomology

476. CDP-ethanolamine: diacylglycerol ethanolamine phosphotransferase (18:2(9Z,12Z)/22:6(4Z,7Z,10Z,13Z,16Z,19Z)) (ETHAPT_LNA_DHA_c)
   1,2-Diacyl-sn-glycerol(18:2(9Z,12Z)/22:6(4Z,7Z,10Z,13Z,16Z,19Z)) + CDPethanolamine C11H19N4O11P2 → CMP C9H12N3O8P + H+ + Phosphatidylethanolamine(18:2(9Z,12Z)/22:6(4Z,7Z,10Z,13Z,16Z,19Z))  (cytosol)
   Genes: CylT001222-RA
   Note: Reaction included by getModelFromHomology

477. CDP-ethanolamine: diacylglycerol ethanolamine phosphotransferase (20:5(5Z,8Z,11Z,14Z,17Z)/18:2(9Z,12Z)) (ETHAPT_EPA_LNA_c)
   1,2-Diacyl-sn-glycerol(20:5(5Z,8Z,11Z,14Z,17Z)/18:2(9Z,12Z)) + CDPethanolamine C11H19N4O11P2 → CMP C9H12N3O8P + H+ + Phosphatidylethanolamine(20:5(5Z,8Z,11Z,14Z,17Z)/18:2(9Z,12Z))  (cytosol)
   Genes: CylT001222-RA
   Note: Reaction included by getModelFromHomology

478. CDP-ethanolamine: diacylglycerol ethanolamine phosphotransferase (22:6(4Z,7Z,10Z,13Z,16Z,19Z)/18:2(9Z,12Z)) (ETHAPT_DHA_LNA_c)
   1,2-Diacyl-sn-glycerol(22:6(4Z,7Z,10Z,13Z,16Z,19Z)/18:2(9Z,12Z)) + CDPethanolamine C11H19N4O11P2 → CMP C9H12N3O8P + H+ + Phosphatidylethanolamine(22:6(4Z,7Z,10Z,13Z,16Z,19Z)/18:2(9Z,12Z))  (cytosol)
   Genes: CylT001222-RA
   Note: Reaction included by getModelFromHomology

479. CDP-ethanolamine: diacylglycerol ethanolamine phosphotransferase (14:0/18:3(6Z,9Z,12Z)) (ETHAPT_MYRS_GLNA_c)
   1,2-Diacyl-sn-glycerol(14:0/18:3(6Z,9Z,12Z)) + CDPethanolamine C11H19N4O11P2 → CMP C9H12N3O8P + H+ + Phosphatidylethanolamine(14:0/18:3(6Z,9Z,12Z))  (cytosol)
   Genes: CylT001222-RA
   Note: Reaction included by getModelFromHomology

480. CDP-ethanolamine: diacylglycerol ethanolamine phosphotransferase (16:0/18:3(6Z,9Z,12Z)) (ETHAPT_PALM_GLNA_c)
   1,2-Diacyl-sn-glycerol(16:0/18:3(6Z,9Z,12Z)) + CDPethanolamine C11H19N4O11P2 → CMP C9H12N3O8P + H+ + Phosphatidylethanolamine(16:0/18:3(6Z,9Z,12Z))  (cytosol)
   Genes: CylT001222-RA
   Note: Reaction included by getModelFromHomology

481. CDP-ethanolamine: diacylglycerol ethanolamine phosphotransferase (16:1(9Z)/18:3(6Z,9Z,12Z)) (ETHAPT_HDE_GLNA_c)
   1,2-Diacyl-sn-glycerol(16:1(9Z)/18:3(6Z,9Z,12Z)) + CDPethanolamine C11H19N4O11P2 → CMP C9H12N3O8P + H+ + Phosphatidylethanolamine(16:1(9Z)/18:3(6Z,9Z,12Z))  (cytosol)
   Genes: CylT001222-RA
   Note: Reaction included by getModelFromHomology

482. CDP-ethanolamine: diacylglycerol ethanolamine phosphotransferase (18:0/18:3(6Z,9Z,12Z)) (ETHAPT_STC_GLNA_c)
   1,2-Diacyl-sn-glycerol(18:0/18:3(6Z,9Z,12Z)) + CDPethanolamine C11H19N4O11P2 → CMP C9H12N3O8P + H+ + Phosphatidylethanolamine(18:0/18:3(6Z,9Z,12Z))  (cytosol)
   Genes: CylT001222-RA
   Note: Reaction included by getModelFromHomology

483. CDP-ethanolamine: diacylglycerol ethanolamine phosphotransferase (18:2(9Z,12Z)/18:3(6Z,9Z,12Z)) (ETHAPT_LNA_GLNA_c)
   1,2-Diacyl-sn-glycerol(18:2(9Z,12Z)/18:3(6Z,9Z,12Z)) + CDPethanolamine C11H19N4O11P2 → CMP C9H12N3O8P + H+ + Phosphatidylethanolamine(18:2(9Z,12Z)/18:3(6Z,9Z,12Z))  (cytosol)
   Genes: CylT001222-RA
   Note: Reaction included by getModelFromHomology

484. CDP-ethanolamine: diacylglycerol ethanolamine phosphotransferase (18:1(9Z)/18:3(6Z,9Z,12Z)) (ETHAPT_OLE_GLNA_c)
   1,2-Diacyl-sn-glycerol(18:1(9Z)/18:3(6Z,9Z,12Z)) + CDPethanolamine C11H19N4O11P2 → CMP C9H12N3O8P + H+ + Phosphatidylethanolamine(18:1(9Z)/18:3(6Z,9Z,12Z))  (cytosol)
   Genes: CylT001222-RA
   Note: Reaction included by getModelFromHomology

485. CDP-ethanolamine: diacylglycerol ethanolamine phosphotransferase (20:5(5Z,8Z,11Z,14Z,17Z)/18:3(6Z,9Z,12Z)) (ETHAPT_EPA_GLNA_c)
   1,2-Diacyl-sn-glycerol(20:5(5Z,8Z,11Z,14Z,17Z)/18:3(6Z,9Z,12Z)) + CDPethanolamine C11H19N4O11P2 → CMP C9H12N3O8P + H+ + Phosphatidylethanolamine(20:5(5Z,8Z,11Z,14Z,17Z)/18:3(6Z,9Z,12Z))  (cytosol)
   Genes: CylT001222-RA
   Note: Reaction included by getModelFromHomology

486. CDP-ethanolamine: diacylglycerol ethanolamine phosphotransferase (22:6(4Z,7Z,10Z,13Z,16Z,19Z)/18:3(6Z,9Z,12Z)) (ETHAPT_DHA_GLNA_c)
   1,2-Diacyl-sn-glycerol(22:6(4Z,7Z,10Z,13Z,16Z,19Z)/18:3(6Z,9Z,12Z)) + CDPethanolamine C11H19N4O11P2 → CMP C9H12N3O8P + H+ + Phosphatidylethanolamine(22:6(4Z,7Z,10Z,13Z,16Z,19Z)/18:3(6Z,9Z,12Z))  (cytosol)
   Genes: CylT001222-RA
   Note: Reaction included by getModelFromHomology

487. CDP-ethanolamine: diacylglycerol ethanolamine phosphotransferase (14:0/18:3(9Z,12Z,15Z)) (ETHAPT_MYRS_ALNA_c)
   1,2-Diacyl-sn-glycerol(14:0/18:3(9Z,12Z,15Z)) + CDPethanolamine C11H19N4O11P2 → CMP C9H12N3O8P + H+ + Phosphatidylethanolamine(14:0/18:3(9Z,12Z,15Z))  (cytosol)
   Genes: CylT001222-RA
   Note: Reaction included by getModelFromHomology

488. CDP-ethanolamine: diacylglycerol ethanolamine phosphotransferase (16:0/18:3(9Z,12Z,15Z)) (ETHAPT_PALM_ALNA_c)
   1,2-Diacyl-sn-glycerol(16:0/18:3(9Z,12Z,15Z)) + CDPethanolamine C11H19N4O11P2 → CMP C9H12N3O8P + H+ + Phosphatidylethanolamine(16:0/18:3(9Z,12Z,15Z))  (cytosol)
   Genes: CylT001222-RA
   Note: Reaction included by getModelFromHomology

489. CDP-ethanolamine: diacylglycerol ethanolamine phosphotransferase (16:1(9Z)/18:3(9Z,12Z,15Z)) (ETHAPT_HDE_ALNA_c)
   1,2-Diacyl-sn-glycerol(16:1(9Z)/18:3(9Z,12Z,15Z)) + CDPethanolamine C11H19N4O11P2 → CMP C9H12N3O8P + H+ + Phosphatidylethanolamine(16:1(9Z)/18:3(9Z,12Z,15Z))  (cytosol)
   Genes: CylT001222-RA
   Note: Reaction included by getModelFromHomology

490. CDP-ethanolamine: diacylglycerol ethanolamine phosphotransferase (18:0/18:3(9Z,12Z,15Z)) (ETHAPT_STC_ALNA_c)
   1,2-Diacyl-sn-glycerol(18:0/18:3(9Z,12Z,15Z)) + CDPethanolamine C11H19N4O11P2 → CMP C9H12N3O8P + H+ + Phosphatidylethanolamine(18:0/18:3(9Z,12Z,15Z))  (cytosol)
   Genes: CylT001222-RA
   Note: Reaction included by getModelFromHomology

491. CDP-ethanolamine: diacylglycerol ethanolamine phosphotransferase (18:2(9Z,12Z)/18:3(9Z,12Z,15Z)) (ETHAPT_LNA_ALNA_c)
   1,2-Diacyl-sn-glycerol(18:2(9Z,12Z)/18:3(9Z,12Z,15Z)) + CDPethanolamine C11H19N4O11P2 → CMP C9H12N3O8P + H+ + Phosphatidylethanolamine(18:2(9Z,12Z)/18:3(9Z,12Z,15Z))  (cytosol)
   Genes: CylT001222-RA
   Note: Reaction included by getModelFromHomology

492. CDP-ethanolamine: diacylglycerol ethanolamine phosphotransferase (18:1(9Z)/18:3(9Z,12Z,15Z)) (ETHAPT_OLE_ALNA_c)
   1,2-Diacyl-sn-glycerol(18:1(9Z)/18:3(9Z,12Z,15Z)) + CDPethanolamine C11H19N4O11P2 → CMP C9H12N3O8P + H+ + Phosphatidylethanolamine(18:1(9Z)/18:3(9Z,12Z,15Z))  (cytosol)
   Genes: CylT001222-RA
   Note: Reaction included by getModelFromHomology

493. CDP-ethanolamine: diacylglycerol ethanolamine phosphotransferase (20:5(5Z,8Z,11Z,14Z,17Z)/18:3(9Z,12Z,15Z)) (ETHAPT_EPA_ALNA_c)
   1,2-Diacyl-sn-glycerol(20:5(5Z,8Z,11Z,14Z,17Z)/18:3(9Z,12Z,15Z)) + CDPethanolamine C11H19N4O11P2 → CMP C9H12N3O8P + H+ + Phosphatidylethanolamine(20:5(5Z,8Z,11Z,14Z,17Z)/18:3(9Z,12Z,15Z))  (cytosol)
   Genes: CylT001222-RA
   Note: Reaction included by getModelFromHomology

494. CDP-ethanolamine: diacylglycerol ethanolamine phosphotransferase (22:6(4Z,7Z,10Z,13Z,16Z,19Z)/18:3(9Z,12Z,15Z)) (ETHAPT_DHA_ALNA_c)
   1,2-Diacyl-sn-glycerol(22:6(4Z,7Z,10Z,13Z,16Z,19Z)/18:3(9Z,12Z,15Z)) + CDPethanolamine C11H19N4O11P2 → CMP C9H12N3O8P + H+ + Phosphatidylethanolamine(22:6(4Z,7Z,10Z,13Z,16Z,19Z)/18:3(9Z,12Z,15Z))  (cytosol)
   Genes: CylT001222-RA
   Note: Reaction included by getModelFromHomology

495. CDP-ethanolamine: diacylglycerol ethanolamine phosphotransferase (14:0/20:4(5Z,8Z,11Z,14Z)) (ETHAPT_MYRS_ARA_c)
   1,2-Diacyl-sn-glycerol(14:0/20:4(5Z,8Z,11Z,14Z)) + CDPethanolamine C11H19N4O11P2 → CMP C9H12N3O8P + H+ + Phosphatidylethanolamine(14:0/20:4(5Z,8Z,11Z,14Z))  (cytosol)
   Genes: CylT001222-RA
   Note: Reaction included by getModelFromHomology

496. CDP-ethanolamine: diacylglycerol ethanolamine phosphotransferase (16:0/20:4(5Z,8Z,11Z,14Z)) (ETHAPT_PALM_ARA_c)
   1,2-Diacyl-sn-glycerol(16:0/20:4(5Z,8Z,11Z,14Z)) + CDPethanolamine C11H19N4O11P2 → CMP C9H12N3O8P + H+ + Phosphatidylethanolamine(16:0/20:4(5Z,8Z,11Z,14Z))  (cytosol)
   Genes: CylT001222-RA
   Note: Reaction included by getModelFromHomology

497. CDP-ethanolamine: diacylglycerol ethanolamine phosphotransferase (16:1(9Z)/20:4(5Z,8Z,11Z,14Z)) (ETHAPT_HDE_ARA_c)
   1,2-Diacyl-sn-glycerol(16:1(9Z)/20:4(5Z,8Z,11Z,14Z)) + CDPethanolamine C11H19N4O11P2 → CMP C9H12N3O8P + H+ + Phosphatidylethanolamine(16:1(9Z)/20:4(5Z,8Z,11Z,14Z))  (cytosol)
   Genes: CylT001222-RA
   Note: Reaction included by getModelFromHomology

498. CDP-ethanolamine: diacylglycerol ethanolamine phosphotransferase (18:0/20:4(5Z,8Z,11Z,14Z)) (ETHAPT_STC_ARA_c)
   1,2-Diacyl-sn-glycerol(18:0/20:4(5Z,8Z,11Z,14Z)) + CDPethanolamine C11H19N4O11P2 → CMP C9H12N3O8P + H+ + Phosphatidylethanolamine(18:0/20:4(5Z,8Z,11Z,14Z))  (cytosol)
   Genes: CylT001222-RA
   Note: Reaction included by getModelFromHomology

499. CDP-ethanolamine: diacylglycerol ethanolamine phosphotransferase (18:2(9Z,12Z)/20:4(5Z,8Z,11Z,14Z)) (ETHAPT_LNA_ARA_c)
   1,2-Diacyl-sn-glycerol(18:2(9Z,12Z)/20:4(5Z,8Z,11Z,14Z)) + CDPethanolamine C11H19N4O11P2 → CMP C9H12N3O8P + H+ + Phosphatidylethanolamine(18:2(9Z,12Z)/20:4(5Z,8Z,11Z,14Z))  (cytosol)
   Genes: CylT001222-RA
   Note: Reaction included by getModelFromHomology

500. CDP-ethanolamine: diacylglycerol ethanolamine phosphotransferase (18:1(9Z)/20:4(5Z,8Z,11Z,14Z)) (ETHAPT_OLE_ARA_c)
   1,2-Diacyl-sn-glycerol(18:1(9Z)/20:4(5Z,8Z,11Z,14Z)) + CDPethanolamine C11H19N4O11P2 → CMP C9H12N3O8P + H+ + Phosphatidylethanolamine(18:1(9Z)/20:4(5Z,8Z,11Z,14Z))  (cytosol)
   Genes: CylT001222-RA
   Note: Reaction included by getModelFromHomology

501. CDP-ethanolamine: diacylglycerol ethanolamine phosphotransferase (20:5(5Z,8Z,11Z,14Z,17Z)/20:4(5Z,8Z,11Z,14Z)) (ETHAPT_EPA_ARA_c)
   1,2-Diacyl-sn-glycerol(20:5(5Z,8Z,11Z,14Z,17Z)/20:4(5Z,8Z,11Z,14Z)) + CDPethanolamine C11H19N4O11P2 → CMP C9H12N3O8P + H+ + Phosphatidylethanolamine(20:5(5Z,8Z,11Z,14Z,17Z)/20:4(5Z,8Z,11Z,14Z))  (cytosol)
   Genes: CylT001222-RA
   Note: Reaction included by getModelFromHomology

502. CDP-ethanolamine: diacylglycerol ethanolamine phosphotransferase (22:6(4Z,7Z,10Z,13Z,16Z,19Z)/20:4(5Z,8Z,11Z,14Z)) (ETHAPT_DHA_ARA_c)
   1,2-Diacyl-sn-glycerol(22:6(4Z,7Z,10Z,13Z,16Z,19Z)/20:4(5Z,8Z,11Z,14Z)) + CDPethanolamine C11H19N4O11P2 → CMP C9H12N3O8P + H+ + Phosphatidylethanolamine(22:6(4Z,7Z,10Z,13Z,16Z,19Z)/20:4(5Z,8Z,11Z,14Z))  (cytosol)
   Genes: CylT001222-RA
   Note: Reaction included by getModelFromHomology